Sphingolipid metabolism in Enterococcus gallinarum
Subsystem of 1353.8 (emmamglass/PATHGENN), a genome-scale metabolic model of Enterococcus gallinarum. It holds 4 reactions and 15 genes.
The model file names no subsystems; reactions are grouped by the subsystem or pathway that their identifiers have in BiGG, VMH, KEGG or MetaCyc, so a group may be only a fragment of its pathway.
Identifiers like ega:AL523_12035 are KEGG genes, often of other species, which seem to stand in for this genome's matching genes.

1. R06099 (rxn15402_c), EC 3.2.1.23
   LacCer + H2O <-> alpha-D-Galactose + Glucocerebroside  (cytosol)
   Genes: ega:AL523_12035 or tsc:TSC_c19250 or lrs:PX52LOC_03356 or ega:AL523_00795 or alus:STSP2_02529 or pmw:B2K_29645 or grc:GI584_08315

2. Digalactosylceramide galactohydrolase (rxn33707_c), EC 3.2.1.22
   Digalactosylceramide + H2O <-> beta D-Galactose + Cerebroside  (cytosol)
   Genes: ega:AL523_16255 or ega:AL523_15930 or ega:AL523_04330 or ega:AL523_07400 or ega:AL523_16740

3. Acylneuraminyl hydrolase (rxn15443_c), EC 3.2.1.18
   Cerebroside + 5-acetamido-3,5-dideoxy-D-glycero-beta-D-galacto-non-2-ulopyranosonate <-> GM4 + H2O  (cytosol)
   Genes: tpyo:X956_00875

4. Sulfatide sulfohydrolase (rxn06798_c), EC 3.1.6.1, 3.1.6.8
   Sulfatide + H2O <-> Sulfate + H+ + Cerebroside  (cytosol)
   Genes: pjd:Pjdr2_3275 or vir:X953_15095